Pentose phosphate pathway in Klebsiella aerogenes
Subsystem of Enterobacter_aerogenes (ChildrenGutMicrobialGEMs), a genome-scale metabolic model of Klebsiella aerogenes. It holds 16 reactions and 23 genes.

- deoxyribose-1-phosphate ⇌ deoxyribose-5-phosphate in the cytosol. 2-Deoxy-D-ribose 1-phosphate 1,5-phosphomutase (EC 5.4.2.7), encoded by kb|g.55.peg.1364.
- ADP + deoxyribose-5-phosphate ⇌ ATP + Thyminose in the cytosol. Deoxyribokinase (EC 2.7.1.15), encoded by kb|g.55.peg.611 or kb|g.55.peg.471.
- deoxyribose-5-phosphate ⇌ Acetaldehyde + Glyceraldehyde3-phosphate in the cytosol. 2-Deoxy-D-ribose-5-phosphate acetaldehyde-lyase (EC 4.1.2.4), encoded by kb|g.55.peg.1574.
- Glyceraldehyde3-phosphate + Sedoheptulose7-phosphate ⇌ D-Xylulose5-phosphate + ribose-5-phosphate in the cytosol. Sedoheptulose-7-phosphate:D-glyceraldehyde-3-phosphate (EC 2.2.1.1), encoded by ((kb|g.55.peg.4820 or kb|g.55.peg.4803)) or ((kb|g.55.peg.1390)) or ((kb|g.55.peg.1031)).
- ATP + D-Ribose ⇌ ADP + ribose-5-phosphate in the cytosol. ATP:D-ribose 5-phosphotransferase (EC 2.7.1.15), encoded by kb|g.55.peg.611 or kb|g.55.peg.471.
- ATP + ribose-5-phosphate ⇌ AMP + PRPP in the cytosol. ATP:D-ribose-5-phosphate pyrophosphotransferase (EC 2.7.6.1), encoded by kb|g.55.peg.2679.
- ribose-5-phosphate ⇌ D-Ribulose5-phosphate in the cytosol. D-Ribose-5-phosphate ketol-isomerase (EC 5.3.1.6), encoded by kb|g.55.peg.4132.
- D-Ribulose5-phosphate ⇌ D-Xylulose5-phosphate in the cytosol. D-Ribulose-5-phosphate 3-epimerase (EC 5.1.3.1), encoded by kb|g.55.peg.993 or kb|g.55.peg.3379.
- Ribose 1-phosphate ⇌ ribose-5-phosphate in the cytosol. D-Ribose 1,5-phosphomutase (EC 5.4.2.2), encoded by kb|g.55.peg.1364.
- Glyceraldehyde3-phosphate + Sedoheptulose7-phosphate ⇌ D-fructose-6-phosphate + D-Erythrose4-phosphate in the cytosol. Sedoheptulose-7-phosphate:D-glyceraldehyde-3-phosphate (EC 2.2.1.2), encoded by kb|g.55.peg.323 or kb|g.55.peg.4885 or kb|g.55.peg.1472.
- 2-Keto-3-deoxy-6-phosphogluconate ⇌ Glyceraldehyde3-phosphate + Pyruvate in the cytosol. 2-dehydro-3-deoxy-D-gluconate-6-phosphate (EC 4.1.2.-), encoded by (kb|g.55.peg.1446 or kb|g.55.peg.1836 or kb|g.55.peg.3029) and (kb|g.55.peg.3029).
- NADP + beta-D-Glucose 6-phosphate ⇌ H+ + NADPH + 6-phospho-D-glucono-1-5-lactone in the cytosol. beta-D-Glucose-6-phosphate:NADP+ 1-oxoreductase (EC 1.1.1.49), encoded by kb|g.55.peg.3854.
- H2O + 6-phospho-D-glucono-1-5-lactone → H+ + 6-Phospho-D-gluconate in the cytosol. 6-Phospho-D-glucono-1,5-lactone lactonohydrolase (EC 3.1.1.31), encoded by kb|g.55.peg.2039.
- 6-Phospho-D-gluconate → H2O + 2-Keto-3-deoxy-6-phosphogluconate in the cytosol. 6-Phospho-D-gluconate hydro-lyase (EC 4.2.1.12), encoded by kb|g.55.peg.3168.
- NADP + 6-Phospho-D-gluconate → CO2 + NADPH + D-Ribulose5-phosphate in the cytosol. 6-Phospho-D-gluconate:NADP+ 2-oxidoreductase (decarboxylating) (EC 1.1.1.44), encoded by kb|g.55.peg.4029.
- ATP + GLCN ⇌ ADP + 6-Phospho-D-gluconate in the cytosol. ATP:D-Gluconate 6-phosphotransferase (EC 2.7.1.12), encoded by kb|g.55.peg.2.

Genes: kb|g.55.peg.4820, kb|g.55.peg.4803, kb|g.55.peg.1390, kb|g.55.peg.1031, kb|g.55.peg.323, kb|g.55.peg.4885, kb|g.55.peg.1472, kb|g.55.peg.993, kb|g.55.peg.3379, kb|g.55.peg.1364, kb|g.55.peg.3854, kb|g.55.peg.3168, kb|g.55.peg.611, kb|g.55.peg.471, kb|g.55.peg.1446, kb|g.55.peg.1836, kb|g.55.peg.3029, kb|g.55.peg.2679, kb|g.55.peg.4132, kb|g.55.peg.1574, kb|g.55.peg.4029, kb|g.55.peg.2, kb|g.55.peg.2039